One subsystem of sf301 (PaulineGHG/aucomana), a genome-scale metabolic model of an organism or community that the file does not name: 11 reactions and 10 genes.

- S-adenosyl-L-methionine + a malonyl-[acp] => a malonyl-[acp] methyl ester + S-adenosyl-L-homocysteine in the cytosol. BioC, encoded by SF0727.
- a malonyl-[acp] methyl ester + a malonyl-[acp] + H+ => a 3-oxoglutaryl-[acp] methyl ester + CO2 + a soluble [acyl-carrier protein] in the cytosol. 3-oxo-glutaryl-[acp] methyl ester synthase, encoded by (SF1099) or (SF1095) or (SF2399).
- a 3-oxoglutaryl-[acp] methyl ester + NADPH + H+ => a (3R)-3-hydroxyglutaryl-[acp] methyl ester + NADP+ in the cytosol. 3-oxo-glutaryl-[acp] methyl ester reductase, encoded by SF1097.
- a (3R)-3-hydroxyglutaryl-[acp] methyl ester => a (2E)-enoylglutaryl-[acp] methyl ester + H2O in the cytosol. RXN-11477, encoded by SF0954.
- a (2E)-enoylglutaryl-[acp] methyl ester + NADH + H+ => NAD+ + a glutaryl-[acp] methyl ester in the cytosol. RXN-11478, encoded by SF1293.
- H+ + a glutaryl-[acp] methyl ester + a malonyl-[acp] => a 3-oxopimeloyl-[acp] methyl ester + CO2 + a soluble [acyl-carrier protein] in the cytosol. RXN-11479, encoded by (SF1099) or (SF1095) or (SF2399).
- a 3-oxopimeloyl-[acp] methyl ester + NADPH + H+ => a (3R)-3-hydroxypimeloyl-[acp] methyl ester + NADP+ in the cytosol. 3-oxo-pimeloyl-[acp] methyl ester reductase, encoded by SF1097.
- a (3R)-3-hydroxypimeloyl-[acp] methyl ester => a (2E)-enoylpimeloyl-[acp] methyl ester + H2O in the cytosol. RXN-11481, encoded by SF0954.
- a (2E)-enoylpimeloyl-[acp] methyl ester + NADH + H+ => a pimeloyl-[acp] methyl ester + NAD+ in the cytosol. RXN-11482, encoded by SF1293.
- H2O + a pimeloyl-[acp] methyl ester => a pimeloyl-[acp] + methanol + H+ in the cytosol. putative enzyme in biotin precursor biosynthesis, encoded by SF3435.
- a pimeloyl-[acp] + L-alanine + H+ => (8S)-8-amino-7-oxononanoate + CO2 + a soluble [acyl-carrier protein] in the cytosol. 8-amino-7-oxononanoate synthase, encoded by (SF3025) or (SF0726).

Genes: SF1099, SF1095, SF2399, SF0727, SF1097, SF0954, SF1293, SF3435, SF3025, SF0726

Subsystem: 8-amino-7-oxononanoate biosynthesis I